Holdemania_filiformis_VPI_J1_31B_1_DSM_12042 (opencobra/cobratoolbox): Vitamin B2 metabolism
Organism: Holdemania filiformis
3 reactions and 3 genes.

1. GTP diphosphokinase (GTPDPK), EC 2.7.6.5
   ATP + GTP → proton + AMP + Guanosine 3-diphosphate 5-triphosphate  (cytosol)
   Genes: 545696.5.peg.1700 or 545696.5.peg.2981

2. riboflavin kinase (RBFK), EC 2.7.1.26
   ATP + Riboflavin → proton + ADP + FMN  (cytosol)
   Genes: 545696.5.peg.1499

3. FMN adenylyltransferase (FMNAT), EC 2.7.7.2
   proton + ATP + FMN → Diphosphate + Flavin adenine dinucleotide oxidized  (cytosol)
   Genes: 545696.5.peg.1499

Genes: 545696.5.peg.1499, 545696.5.peg.1700, 545696.5.peg.2981